One subsystem of ecModel (SysBioChalmers/EnzymeConstrained_humanModels), a genome-scale metabolic model of Homo sapiens: 601 reactions and 130 genes (part 1 of 3).

1. (arm)
   O2 + tryptophan => pmet_HMR_4214  (cytosol)
   Genes: IDO1 or TDO2 or IDO2

2. (No1)
   pmet_HMR_4214 [cytosol] + 9.5785e-05 prot_P14902 [extracellular] => L-formylkynurenine [cytosol]
   Genes: IDO1

3. (No1)
   H2O [cytosol] + L-formylkynurenine [cytosol] + 1.0522e-05 prot_Q63HM1 [extracellular] => formate [cytosol] + H+ [cytosol] + kynurenine [cytosol]
   Genes: AFMID

4. (No1)
   H2O [cytosol] + kynurenine [cytosol] + 7.9365e-05 prot_Q16719 [extracellular] => alanine [cytosol] + anthranilate [cytosol] + H+ [cytosol]
   Genes: KYNU

5. (reversible) (No1)
   H+ [cytosol] + kynurenine [cytosol] + NADPH [cytosol] + O2 [cytosol] + 0.00013684 prot_O15229 [extracellular] => 3-hydroxy-L-kynurenine [cytosol] + H2O [cytosol] + NADP+ [cytosol]
   Genes: KMO

6. (No1)
   3-hydroxy-L-kynurenine [cytosol] + H2O [cytosol] + NADP+ [cytosol] + 0.00013684 prot_O15229 [extracellular] => H+ [cytosol] + kynurenine [cytosol] + NADPH [cytosol] + O2 [cytosol]
   Genes: KMO

7. (reversible) (arm)
   AKG + kynurenine => pmet_HMR_4222_REV  (cytosol)
   Genes: AADAT or KYAT3 or KYAT1

8. (reversible) (No1)
   6.3131e-07 prot_Q8N5Z0 [extracellular] + pmet_HMR_4222_REV [cytosol] => 4-hydroxy-2-quinolinecarboxylic acid [cytosol] + glutamate [cytosol] + H2O [cytosol]
   Genes: AADAT

9. (arm)
   4-hydroxy-2-quinolinecarboxylic acid + glutamate + H2O => pmet_HMR_4222  (cytosol)
   Genes: AADAT or KYAT3 or KYAT1

10. (No1)
   6.3131e-07 prot_Q8N5Z0 [extracellular] + pmet_HMR_4222 [cytosol] => AKG [cytosol] + kynurenine [cytosol]
   Genes: AADAT

11. (arm)
   3-hydroxy-L-kynurenine + AKG => pmet_HMR_4244  (cytosol)
   Genes: AADAT or KYAT3 or KYAT1

12. (No1)
   6.3131e-07 prot_Q8N5Z0 [extracellular] + pmet_HMR_4244 [cytosol] => 4-(2-amino-3-hydroxyphenyl)-2,4-dioxobutanoate [cytosol] + glutamate [cytosol]
   Genes: AADAT

13. (reversible) (arm)
   glutamate + H2O + xanthurenate => pmet_HMR_4246_REV  (cytosol)
   Genes: AADAT or KYAT3 or KYAT1

14. (reversible) (No1)
   6.3131e-07 prot_Q8N5Z0 [extracellular] + pmet_HMR_4246_REV [cytosol] => 3-hydroxy-L-kynurenine [cytosol] + AKG [cytosol]
   Genes: AADAT

15. (No1)
   3-hydroxy-L-kynurenine [cytosol] + H2O [cytosol] + 7.9365e-05 prot_Q16719 [extracellular] => 3-hydroxyanthranilate [cytosol] + alanine [cytosol]
   Genes: KYNU

16. (arm)
   3-hydroxy-L-kynurenine + AKG => pmet_HMR_4246  (cytosol)
   Genes: AADAT or KYAT3 or KYAT1

17. (No1)
   6.3131e-07 prot_Q8N5Z0 [extracellular] + pmet_HMR_4246 [cytosol] => glutamate [cytosol] + H2O [cytosol] + xanthurenate [cytosol]
   Genes: AADAT

18. (reversible) (arm)
   glutamate + phenylpyruvate => pmet_HMR_6725_REV  (cytosol)
   Genes: GOT1 or GOT2 or TAT

19. (reversible) (No1)
   8.6266e-07 prot_P17174 [extracellular] + pmet_HMR_6725_REV [cytosol] => AKG [cytosol] + phenylalanine [cytosol]
   Genes: GOT1

20. (arm)
   AKG + phenylalanine => pmet_HMR_6725  (cytosol)
   Genes: GOT1 or GOT2 or TAT

21. (No1)
   8.6266e-07 prot_P17174 [extracellular] + pmet_HMR_6725 [cytosol] => glutamate [cytosol] + phenylpyruvate [cytosol]
   Genes: GOT1

22. (No1)
   O2 [cytosol] + phenylpyruvate [cytosol] + 0.00012626 prot_P32754 [extracellular] => 2-hydroxyphenylacetate [cytosol] + CO2 [cytosol]
   Genes: HPD

23. (No2)
   6.3131e-07 prot_P00505 [extracellular] + pmet_HMR_6725 [cytosol] => glutamate [cytosol] + phenylpyruvate [cytosol]
   Genes: GOT2

24. (No3)
   3.3467e-06 prot_P17735 [extracellular] + pmet_HMR_6725 [cytosol] => glutamate [cytosol] + phenylpyruvate [cytosol]
   Genes: TAT

25. (arm)
   AKG + tyrosine => pmet_HMR_6768  (cytosol)
   Genes: GOT1 or GOT2 or TAT

26. (No1)
   8.6266e-07 prot_P17174 [extracellular] + pmet_HMR_6768 [cytosol] => 4-hydroxyphenylpyruvate [cytosol] + glutamate [cytosol]
   Genes: GOT1

27. (R)-4-Hydroxyphenyllactate Dehydrogenase, EC 1.1.1.222, 1.1.1.237
   4-hydroxyphenylpyruvate + H+ + NADH => NAD+ + 4-hydroxyphenyllactate  (cytosol)

28. HMR_6783
   H2O + 4-hydroxyphenyllactate => 4-coumarate + 4 H+  (cytosol)

29. HMR_6784, EC 6.2.1.12
   4-coumarate + ATP + CoA => 4-coumaroyl-CoA + AMP + PPi  (cytosol)

30. HMR 6785
   4-coumaroyl-CoA + CoA + H2O + NAD+ => 4-hydroxybenzoyl-CoA + acetyl-CoA + H+ + NADH  (cytosol)

31. 4-Hydroxybenzoyl Coenzyme A Hydrolase, EC 3.1.2.23
   4-hydroxybenzoyl-CoA + H2O => 4-hydroxybenzoate + CoA + H+  (cytosol)

32. (No1)
   4-hydroxyphenylpyruvate [cytosol] + O2 [cytosol] + 0.00012626 prot_P32754 [extracellular] => CO2 [cytosol] + homogentisate [cytosol]
   Genes: HPD

33. (No1)
   homogentisate [cytosol] + O2 [cytosol] + 4.32e-06 prot_Q93099 [extracellular] => 4-maleylacetoacetate [cytosol] + H+ [cytosol]
   Genes: HGD

34. (No1)
   4-maleylacetoacetate [cytosol] + 5.9866e-07 prot_O43708 [extracellular] => fumarylacetoacetate [cytosol]
   Genes: GSTZ1

35. (No1)
   fumarylacetoacetate [cytosol] + H2O [cytosol] + 1.2889e-07 prot_P16930 [extracellular] => acetoacetate [cytosol] + fumarate [cytosol] + H+ [cytosol]
   Genes: FAH

36. (No2)
   6.3131e-07 prot_P00505 [extracellular] + pmet_HMR_6768 [cytosol] => 4-hydroxyphenylpyruvate [cytosol] + glutamate [cytosol]
   Genes: GOT2

37. (No3)
   3.3467e-06 prot_P17735 [extracellular] + pmet_HMR_6768 [cytosol] => 4-hydroxyphenylpyruvate [cytosol] + glutamate [cytosol]
   Genes: TAT

38. (No1)
   O2 [cytosol] + phenylalanine [cytosol] + tetrahydrobiopterin [cytosol] + 4.2215e-05 prot_P00439 [extracellular] => dihydrobiopterin [cytosol] + H2O [cytosol] + tyrosine [cytosol]
   Genes: PAH

39. (No1)
   O2 [cytosol] + tetrahydrobiopterin [cytosol] + tyrosine [cytosol] + 0.00047893 prot_P07101 [extracellular] => dihydrobiopterin [cytosol] + H2O [cytosol] + L-dopa [cytosol]
   Genes: TH

40. (arm)
   L-dopa + SAM => pmet_HMR_6730  (cytosol)
   Genes: COMT or LRRC51

41. (No1)
   0.00028058 prot_P21964 [extracellular] + pmet_HMR_6730 [cytosol] => 3-O-methyldopa [cytosol] + H+ [cytosol] + SAH [cytosol]
   Genes: COMT

42. (No2)
   0.00028058 prot_Q8WZ04 [extracellular] + pmet_HMR_6730 [cytosol] => 3-O-methyldopa [cytosol] + H+ [cytosol] + SAH [cytosol]
   Genes: LRRC51

43. (No1)
   H+ [cytosol] + L-dopa [cytosol] + 0.0039683 prot_P20711 [extracellular] => CO2 [cytosol] + dopamine [cytosol]
   Genes: DDC

44. (reversible)
   acetaldehyde + dopamine => H2O + salsolinol  (cytosol)

45. HMR_6734
   H2O + salsolinol => acetaldehyde + dopamine  (cytosol)

46. (reversible)
   dopamine + pyruvate => H2O + salsolinol-1-carboxylate  (cytosol)

47. HMR_6738
   H2O + salsolinol-1-carboxylate => dopamine + pyruvate  (cytosol)

48. (No1)
   ascorbate [cytosol] + dopamine [cytosol] + H+ [cytosol] + O2 [cytosol] + 2.5253e-06 prot_P09172 [extracellular] => dehydroascorbic acid [cytosol] + H2O [cytosol] + noradrenaline [cytosol]
   Genes: DBH

49. (No1)
   noradrenaline [cytosol] + SAM [cytosol] + 0.0058727 prot_P11086 [extracellular] => adrenaline [cytosol] + H+ [cytosol] + SAH [cytosol]
   Genes: PNMT

50. (arm)
   adrenaline + H2O + O2 => pmet_HMR_6745  (cytosol)
   Genes: MAOB or MAOA

51. (No1)
   5.144e-05 prot_P27338 [extracellular] + pmet_HMR_6745 [cytosol] => 3,4-dihydroxymandelaldehyde [cytosol] + H2O2 [cytosol] + methylamine [cytosol]
   Genes: MAOB

52. (arm)
   3,4-dihydroxymandelaldehyde + H2O + NAD+ => pmet_HMR_6753  (cytosol)
   Genes: ALDH3B1 or ALDH3A1 or ALDH3B2 or ALDH1A3

53. (No1)
   6.132e-06 prot_P43353 [extracellular] + pmet_HMR_6753 [cytosol] => 3,4-dihydroxymandelate [cytosol] + 2 H+ [cytosol] + NADH [cytosol]
   Genes: ALDH3B1

54. (arm)
   3,4-dihydroxymandelate + SAM => pmet_HMR_6755  (cytosol)
   Genes: COMT or LRRC51

55. (No1)
   0.00028058 prot_P21964 [extracellular] + pmet_HMR_6755 [cytosol] => H+ [cytosol] + SAH [cytosol] + vanillylmandelate [cytosol]
   Genes: COMT

56. (reversible) (arm)
   H+ + SAH + vanillylmandelate => pmet_HMR_6755_REV  (cytosol)
   Genes: COMT or LRRC51

57. (reversible) (No1)
   0.00028058 prot_P21964 [extracellular] + pmet_HMR_6755_REV [cytosol] => 3,4-dihydroxymandelate [cytosol] + SAM [cytosol]
   Genes: COMT

58. (reversible) (No2)
   0.00028058 prot_Q8WZ04 [extracellular] + pmet_HMR_6755_REV [cytosol] => 3,4-dihydroxymandelate [cytosol] + SAM [cytosol]
   Genes: LRRC51

59. (No2)
   0.00028058 prot_Q8WZ04 [extracellular] + pmet_HMR_6755 [cytosol] => H+ [cytosol] + SAH [cytosol] + vanillylmandelate [cytosol]
   Genes: LRRC51

60. (No2)
   6.132e-06 prot_P30838 [extracellular] + pmet_HMR_6753 [cytosol] => 3,4-dihydroxymandelate [cytosol] + 2 H+ [cytosol] + NADH [cytosol]
   Genes: ALDH3A1

61. (No3)
   6.132e-06 prot_P48448 [extracellular] + pmet_HMR_6753 [cytosol] => 3,4-dihydroxymandelate [cytosol] + 2 H+ [cytosol] + NADH [cytosol]
   Genes: ALDH3B2

62. (No4)
   6.132e-06 prot_P47895 [extracellular] + pmet_HMR_6753 [cytosol] => 3,4-dihydroxymandelate [cytosol] + 2 H+ [cytosol] + NADH [cytosol]
   Genes: ALDH1A3

63. (arm)
   3,4-dihydroxymandelaldehyde + H2O + NADP+ => pmet_HMR_6754  (cytosol)
   Genes: ALDH3B1 or ALDH3A1 or ALDH3B2 or ALDH1A3

64. (No1)
   7.1592e-06 prot_P43353 [extracellular] + pmet_HMR_6754 [cytosol] => 3,4-dihydroxymandelate [cytosol] + 2 H+ [cytosol] + NADPH [cytosol]
   Genes: ALDH3B1

65. (No2)
   7.1592e-06 prot_P30838 [extracellular] + pmet_HMR_6754 [cytosol] => 3,4-dihydroxymandelate [cytosol] + 2 H+ [cytosol] + NADPH [cytosol]
   Genes: ALDH3A1

66. (No3)
   7.1592e-06 prot_P48448 [extracellular] + pmet_HMR_6754 [cytosol] => 3,4-dihydroxymandelate [cytosol] + 2 H+ [cytosol] + NADPH [cytosol]
   Genes: ALDH3B2

67. (No4)
   7.1592e-06 prot_P47895 [extracellular] + pmet_HMR_6754 [cytosol] => 3,4-dihydroxymandelate [cytosol] + 2 H+ [cytosol] + NADPH [cytosol]
   Genes: ALDH1A3

68. (arm)
   3,4-dihydroxymandelaldehyde + H+ + NADH => pmet_HMR_6756  (cytosol)
   Genes: ADHFE1 or ADH6 or ADH1A or ADH7 or ADH1B or ADH5 or ADH4 or ADH1C

69. (No1)
   0.0064977 prot_Q8IWW8 [extracellular] + pmet_HMR_6756 [cytosol] => 3,4-dihydroxyphenylethyleneglycol [cytosol] + NAD+ [cytosol]
   Genes: ADHFE1

70. (reversible) (arm)
   3,4-dihydroxyphenylethyleneglycol + NAD+ => pmet_HMR_6756_REV  (cytosol)
   Genes: ADHFE1 or ADH6 or ADH1A or ADH7 or ADH1B or ADH5 or ADH4 or ADH1C

71. (reversible) (No1)
   0.0064977 prot_Q8IWW8 [extracellular] + pmet_HMR_6756_REV [cytosol] => 3,4-dihydroxymandelaldehyde [cytosol] + H+ [cytosol] + NADH [cytosol]
   Genes: ADHFE1

72. (reversible) (No2)
   0.00038742 prot_P28332 [extracellular] + pmet_HMR_6756_REV [cytosol] => 3,4-dihydroxymandelaldehyde [cytosol] + H+ [cytosol] + NADH [cytosol]
   Genes: ADH6

73. (reversible) (No3)
   0.00038742 prot_P07327 [extracellular] + pmet_HMR_6756_REV [cytosol] => 3,4-dihydroxymandelaldehyde [cytosol] + H+ [cytosol] + NADH [cytosol]
   Genes: ADH1A

74. (reversible) (No4)
   0.00038742 prot_P40394 [extracellular] + pmet_HMR_6756_REV [cytosol] => 3,4-dihydroxymandelaldehyde [cytosol] + H+ [cytosol] + NADH [cytosol]
   Genes: ADH7

75. (reversible) (No5)
   0.00038742 prot_P00325 [extracellular] + pmet_HMR_6756_REV [cytosol] => 3,4-dihydroxymandelaldehyde [cytosol] + H+ [cytosol] + NADH [cytosol]
   Genes: ADH1B

76. (reversible) (No6)
   1.5288e-07 prot_P11766 [extracellular] + pmet_HMR_6756_REV [cytosol] => 3,4-dihydroxymandelaldehyde [cytosol] + H+ [cytosol] + NADH [cytosol]
   Genes: ADH5

77. (reversible) (No7)
   0.00038742 prot_P08319 [extracellular] + pmet_HMR_6756_REV [cytosol] => 3,4-dihydroxymandelaldehyde [cytosol] + H+ [cytosol] + NADH [cytosol]
   Genes: ADH4

78. (reversible) (No8)
   0.00038742 prot_P00326 [extracellular] + pmet_HMR_6756_REV [cytosol] => 3,4-dihydroxymandelaldehyde [cytosol] + H+ [cytosol] + NADH [cytosol]
   Genes: ADH1C

79. (No2)
   3.1281e-05 prot_P28332 [extracellular] + pmet_HMR_6756 [cytosol] => 3,4-dihydroxyphenylethyleneglycol [cytosol] + NAD+ [cytosol]
   Genes: ADH6

80. (No3)
   3.1281e-05 prot_P07327 [extracellular] + pmet_HMR_6756 [cytosol] => 3,4-dihydroxyphenylethyleneglycol [cytosol] + NAD+ [cytosol]
   Genes: ADH1A

81. (No4)
   3.1281e-05 prot_P40394 [extracellular] + pmet_HMR_6756 [cytosol] => 3,4-dihydroxyphenylethyleneglycol [cytosol] + NAD+ [cytosol]
   Genes: ADH7

82. (No5)
   3.1281e-05 prot_P00325 [extracellular] + pmet_HMR_6756 [cytosol] => 3,4-dihydroxyphenylethyleneglycol [cytosol] + NAD+ [cytosol]
   Genes: ADH1B

83. (No6)
   5.4466e-07 prot_P11766 [extracellular] + pmet_HMR_6756 [cytosol] => 3,4-dihydroxyphenylethyleneglycol [cytosol] + NAD+ [cytosol]
   Genes: ADH5

84. (No7)
   3.1281e-05 prot_P08319 [extracellular] + pmet_HMR_6756 [cytosol] => 3,4-dihydroxyphenylethyleneglycol [cytosol] + NAD+ [cytosol]
   Genes: ADH4

85. (No8)
   3.1281e-05 prot_P00326 [extracellular] + pmet_HMR_6756 [cytosol] => 3,4-dihydroxyphenylethyleneglycol [cytosol] + NAD+ [cytosol]
   Genes: ADH1C

86. (No2)
   5.144e-05 prot_P21397 [extracellular] + pmet_HMR_6745 [cytosol] => 3,4-dihydroxymandelaldehyde [cytosol] + H2O2 [cytosol] + methylamine [cytosol]
   Genes: MAOA

87. (arm)
   adrenaline + SAM => pmet_HMR_6746  (cytosol)
   Genes: COMT or LRRC51

88. (No1)
   0.00028058 prot_P21964 [extracellular] + pmet_HMR_6746 [cytosol] => H+ [cytosol] + L-metanephrine [cytosol] + SAH [cytosol]
   Genes: COMT

89. (arm)
   H2O + L-metanephrine + O2 => pmet_HMR_6747  (cytosol)
   Genes: MAOB or MAOA

90. (No1)
   5.144e-05 prot_P27338 [extracellular] + pmet_HMR_6747 [cytosol] => 3-methoxy-4-hydroxyphenylglycolaldehyde [cytosol] + H2O2 [cytosol] + methylamine [cytosol]
   Genes: MAOB

91. (arm)
   3-methoxy-4-hydroxyphenylglycolaldehyde + H2O + NAD+ => pmet_HMR_6748  (cytosol)
   Genes: ALDH3B1 or ALDH3A1 or ALDH3B2 or ALDH1A3

92. (No1)
   6.132e-06 prot_P43353 [extracellular] + pmet_HMR_6748 [cytosol] => 2 H+ [cytosol] + NADH [cytosol] + vanillylmandelate [cytosol]
   Genes: ALDH3B1

93. (No2)
   6.132e-06 prot_P30838 [extracellular] + pmet_HMR_6748 [cytosol] => 2 H+ [cytosol] + NADH [cytosol] + vanillylmandelate [cytosol]
   Genes: ALDH3A1

94. (No3)
   6.132e-06 prot_P48448 [extracellular] + pmet_HMR_6748 [cytosol] => 2 H+ [cytosol] + NADH [cytosol] + vanillylmandelate [cytosol]
   Genes: ALDH3B2

95. (No4)
   6.132e-06 prot_P47895 [extracellular] + pmet_HMR_6748 [cytosol] => 2 H+ [cytosol] + NADH [cytosol] + vanillylmandelate [cytosol]
   Genes: ALDH1A3

96. (arm)
   3-methoxy-4-hydroxyphenylglycolaldehyde + H2O + NADP+ => pmet_HMR_6749  (cytosol)
   Genes: ALDH3B1 or ALDH3A1 or ALDH3B2 or ALDH1A3

97. (No1)
   7.1592e-06 prot_P43353 [extracellular] + pmet_HMR_6749 [cytosol] => 2 H+ [cytosol] + NADPH [cytosol] + vanillylmandelate [cytosol]
   Genes: ALDH3B1

98. (No2)
   7.1592e-06 prot_P30838 [extracellular] + pmet_HMR_6749 [cytosol] => 2 H+ [cytosol] + NADPH [cytosol] + vanillylmandelate [cytosol]
   Genes: ALDH3A1

99. (No3)
   7.1592e-06 prot_P48448 [extracellular] + pmet_HMR_6749 [cytosol] => 2 H+ [cytosol] + NADPH [cytosol] + vanillylmandelate [cytosol]
   Genes: ALDH3B2

100. (No4)
   7.1592e-06 prot_P47895 [extracellular] + pmet_HMR_6749 [cytosol] => 2 H+ [cytosol] + NADPH [cytosol] + vanillylmandelate [cytosol]
   Genes: ALDH1A3

101. (No2)
   5.144e-05 prot_P21397 [extracellular] + pmet_HMR_6747 [cytosol] => 3-methoxy-4-hydroxyphenylglycolaldehyde [cytosol] + H2O2 [cytosol] + methylamine [cytosol]
   Genes: MAOA

102. (No2)
   0.00028058 prot_Q8WZ04 [extracellular] + pmet_HMR_6746 [cytosol] => H+ [cytosol] + L-metanephrine [cytosol] + SAH [cytosol]
   Genes: LRRC51

103. (arm)
   noradrenaline + SAM => pmet_HMR_6750  (cytosol)
   Genes: COMT or LRRC51

104. (No1)
   0.00028058 prot_P21964 [extracellular] + pmet_HMR_6750 [cytosol] => H+ [cytosol] + normetanephrine [cytosol] + SAH [cytosol]
   Genes: COMT

105. (arm)
   H2O + normetanephrine + O2 => pmet_HMR_6751  (cytosol)
   Genes: MAOB or MAOA

106. (No1)
   5.144e-05 prot_P27338 [extracellular] + pmet_HMR_6751 [cytosol] => 3-methoxy-4-hydroxyphenylglycolaldehyde [cytosol] + H+ [cytosol] + H2O2 [cytosol] + NH3 [cytosol]
   Genes: MAOB

107. (No2)
   5.144e-05 prot_P21397 [extracellular] + pmet_HMR_6751 [cytosol] => 3-methoxy-4-hydroxyphenylglycolaldehyde [cytosol] + H+ [cytosol] + H2O2 [cytosol] + NH3 [cytosol]
   Genes: MAOA

108. (No2)
   0.00028058 prot_Q8WZ04 [extracellular] + pmet_HMR_6750 [cytosol] => H+ [cytosol] + normetanephrine [cytosol] + SAH [cytosol]
   Genes: LRRC51

109. (arm)
   H2O + noradrenaline + O2 => pmet_HMR_6752  (cytosol)
   Genes: MAOB or MAOA

110. (No1)
   5.144e-05 prot_P27338 [extracellular] + pmet_HMR_6752 [cytosol] => 3,4-dihydroxymandelaldehyde [cytosol] + H+ [cytosol] + H2O2 [cytosol] + NH3 [cytosol]
   Genes: MAOB

111. (No2)
   5.144e-05 prot_P21397 [extracellular] + pmet_HMR_6752 [cytosol] => 3,4-dihydroxymandelaldehyde [cytosol] + H+ [cytosol] + H2O2 [cytosol] + NH3 [cytosol]
   Genes: MAOA

112. (arm)
   dopamine + H2O + O2 => pmet_HMR_6758  (cytosol)
   Genes: AOC1 or MAOB or AOC3 or AOC2 or MAOA

113. (No1)
   6.9444e-05 prot_P19801 [extracellular] + pmet_HMR_6758 [cytosol] => 3,4-dihydroxyphenylacetaldehyde [cytosol] + H+ [cytosol] + H2O2 [cytosol] + NH3 [cytosol]
   Genes: AOC1

114. (arm)
   3,4-dihydroxyphenylacetaldehyde + H2O + NAD+ => pmet_HMR_6760  (cytosol)
   Genes: ALDH3B1 or ALDH3A1 or ALDH3B2 or ALDH1A3

115. (No1)
   6.132e-06 prot_P43353 [extracellular] + pmet_HMR_6760 [cytosol] => 3,4-dihydroxyphenylacetate [cytosol] + 2 H+ [cytosol] + NADH [cytosol]
   Genes: ALDH3B1

116. (arm)
   3,4-dihydroxyphenylacetate + SAM => pmet_HMR_6762  (cytosol)
   Genes: COMT or LRRC51

117. (No1)
   0.00028058 prot_P21964 [extracellular] + pmet_HMR_6762 [cytosol] => H+ [cytosol] + homovanillate [cytosol] + SAH [cytosol]
   Genes: COMT

118. (No2)
   0.00028058 prot_Q8WZ04 [extracellular] + pmet_HMR_6762 [cytosol] => H+ [cytosol] + homovanillate [cytosol] + SAH [cytosol]
   Genes: LRRC51

119. (No2)
   6.132e-06 prot_P30838 [extracellular] + pmet_HMR_6760 [cytosol] => 3,4-dihydroxyphenylacetate [cytosol] + 2 H+ [cytosol] + NADH [cytosol]
   Genes: ALDH3A1

120. (No3)
   6.132e-06 prot_P48448 [extracellular] + pmet_HMR_6760 [cytosol] => 3,4-dihydroxyphenylacetate [cytosol] + 2 H+ [cytosol] + NADH [cytosol]
   Genes: ALDH3B2

121. (No4)
   6.132e-06 prot_P47895 [extracellular] + pmet_HMR_6760 [cytosol] => 3,4-dihydroxyphenylacetate [cytosol] + 2 H+ [cytosol] + NADH [cytosol]
   Genes: ALDH1A3

122. (arm)
   3,4-dihydroxyphenylacetaldehyde + H2O + NADP+ => pmet_HMR_6761  (cytosol)
   Genes: ALDH3B1 or ALDH3A1 or ALDH3B2 or ALDH1A3

123. (No1)
   7.1592e-06 prot_P43353 [extracellular] + pmet_HMR_6761 [cytosol] => 3,4-dihydroxyphenylacetate [cytosol] + 2 H+ [cytosol] + NADPH [cytosol]
   Genes: ALDH3B1

124. (No2)
   7.1592e-06 prot_P30838 [extracellular] + pmet_HMR_6761 [cytosol] => 3,4-dihydroxyphenylacetate [cytosol] + 2 H+ [cytosol] + NADPH [cytosol]
   Genes: ALDH3A1

125. (No3)
   7.1592e-06 prot_P48448 [extracellular] + pmet_HMR_6761 [cytosol] => 3,4-dihydroxyphenylacetate [cytosol] + 2 H+ [cytosol] + NADPH [cytosol]
   Genes: ALDH3B2

126. (No4)
   7.1592e-06 prot_P47895 [extracellular] + pmet_HMR_6761 [cytosol] => 3,4-dihydroxyphenylacetate [cytosol] + 2 H+ [cytosol] + NADPH [cytosol]
   Genes: ALDH1A3

127. (No2)
   0.0011156 prot_P27338 [extracellular] + pmet_HMR_6758 [cytosol] => 3,4-dihydroxyphenylacetaldehyde [cytosol] + H+ [cytosol] + H2O2 [cytosol] + NH3 [cytosol]
   Genes: MAOB

128. (No3)
   0.0005144 prot_Q16853 [extracellular] + pmet_HMR_6758 [cytosol] => 3,4-dihydroxyphenylacetaldehyde [cytosol] + H+ [cytosol] + H2O2 [cytosol] + NH3 [cytosol]
   Genes: AOC3

129. (No4)
   0.0005144 prot_O75106 [extracellular] + pmet_HMR_6758 [cytosol] => 3,4-dihydroxyphenylacetaldehyde [cytosol] + H+ [cytosol] + H2O2 [cytosol] + NH3 [cytosol]
   Genes: AOC2

130. (No5)
   0.0011156 prot_P21397 [extracellular] + pmet_HMR_6758 [cytosol] => 3,4-dihydroxyphenylacetaldehyde [cytosol] + H+ [cytosol] + H2O2 [cytosol] + NH3 [cytosol]
   Genes: MAOA

131. (arm)
   dopamine + SAM => pmet_HMR_6763  (cytosol)
   Genes: COMT or LRRC51

132. (No1)
   0.001462 prot_P21964 [extracellular] + pmet_HMR_6763 [cytosol] => 3-methoxytyramine [cytosol] + H+ [cytosol] + SAH [cytosol]
   Genes: COMT

133. (arm)
   3-methoxytyramine + H2O + O2 => pmet_HMR_6764  (cytosol)
   Genes: MAOB or MAOA

134. (No1)
   5.144e-05 prot_P27338 [extracellular] + pmet_HMR_6764 [cytosol] => 3-methoxy-4-hydroxyphenylacetaldehyde [cytosol] + H+ [cytosol] + H2O2 [cytosol] + NH3 [cytosol]
   Genes: MAOB

135. (arm)
   3-methoxy-4-hydroxyphenylacetaldehyde + H2O + NAD+ => pmet_HMR_6766  (cytosol)
   Genes: ALDH3B1 or ALDH3A1 or ALDH3B2 or ALDH1A3

136. (No1)
   6.132e-06 prot_P43353 [extracellular] + pmet_HMR_6766 [cytosol] => 2 H+ [cytosol] + homovanillate [cytosol] + NADH [cytosol]
   Genes: ALDH3B1

137. (No2)
   6.132e-06 prot_P30838 [extracellular] + pmet_HMR_6766 [cytosol] => 2 H+ [cytosol] + homovanillate [cytosol] + NADH [cytosol]
   Genes: ALDH3A1

138. (No3)
   6.132e-06 prot_P48448 [extracellular] + pmet_HMR_6766 [cytosol] => 2 H+ [cytosol] + homovanillate [cytosol] + NADH [cytosol]
   Genes: ALDH3B2

139. (No4)
   6.132e-06 prot_P47895 [extracellular] + pmet_HMR_6766 [cytosol] => 2 H+ [cytosol] + homovanillate [cytosol] + NADH [cytosol]
   Genes: ALDH1A3

140. (arm)
   3-methoxy-4-hydroxyphenylacetaldehyde + H2O + NADP+ => pmet_HMR_6767  (cytosol)
   Genes: ALDH3B1 or ALDH3A1 or ALDH3B2 or ALDH1A3

141. (No1)
   7.1592e-06 prot_P43353 [extracellular] + pmet_HMR_6767 [cytosol] => 2 H+ [cytosol] + homovanillate [cytosol] + NADPH [cytosol]
   Genes: ALDH3B1

142. (No2)
   7.1592e-06 prot_P30838 [extracellular] + pmet_HMR_6767 [cytosol] => 2 H+ [cytosol] + homovanillate [cytosol] + NADPH [cytosol]
   Genes: ALDH3A1

143. (No3)
   7.1592e-06 prot_P48448 [extracellular] + pmet_HMR_6767 [cytosol] => 2 H+ [cytosol] + homovanillate [cytosol] + NADPH [cytosol]
   Genes: ALDH3B2

144. (No4)
   7.1592e-06 prot_P47895 [extracellular] + pmet_HMR_6767 [cytosol] => 2 H+ [cytosol] + homovanillate [cytosol] + NADPH [cytosol]
   Genes: ALDH1A3

145. (No2)
   5.144e-05 prot_P21397 [extracellular] + pmet_HMR_6764 [cytosol] => 3-methoxy-4-hydroxyphenylacetaldehyde [cytosol] + H+ [cytosol] + H2O2 [cytosol] + NH3 [cytosol]
   Genes: MAOA

146. (No2)
   0.001462 prot_Q8WZ04 [extracellular] + pmet_HMR_6763 [cytosol] => 3-methoxytyramine [cytosol] + H+ [cytosol] + SAH [cytosol]
   Genes: LRRC51

147. (arm)
   dopamine + H2O2 => pmet_HMR_6808  (cytosol)
   Genes: PRDX6 or EPX or PXDN or PXDNL or LPO

148. (No1)
   2.9026e-07 prot_P30041 [extracellular] + pmet_HMR_6808 [cytosol] => dopamine-O-quinone [cytosol] + 2 H2O [cytosol]
   Genes: PRDX6

149. (reversible) (arm)
   dopamine-O-quinone + 2 H2O => pmet_HMR_6808_REV  (cytosol)
   Genes: PRDX6 or EPX or PXDN or PXDNL or LPO

150. (reversible) (No1)
   1.3275e-08 prot_P30041 [extracellular] + pmet_HMR_6808_REV [cytosol] => dopamine [cytosol] + H2O2 [cytosol]
   Genes: PRDX6

151. (reversible) (No2)
   2.0425e-05 prot_P11678 [extracellular] + pmet_HMR_6808_REV [cytosol] => dopamine [cytosol] + H2O2 [cytosol]
   Genes: EPX

152. (reversible) (No3)
   2.0425e-05 prot_Q92626 [extracellular] + pmet_HMR_6808_REV [cytosol] => dopamine [cytosol] + H2O2 [cytosol]
   Genes: PXDN

153. (reversible) (No4)
   2.0425e-05 prot_A1KZ92 [extracellular] + pmet_HMR_6808_REV [cytosol] => dopamine [cytosol] + H2O2 [cytosol]
   Genes: PXDNL

154. (reversible) (No5)
   2.0425e-05 prot_P22079 [extracellular] + pmet_HMR_6808_REV [cytosol] => dopamine [cytosol] + H2O2 [cytosol]
   Genes: LPO

155. (reversible) (arm)
   dopamine-O-quinone + GSH => pmet_HMR_6811_REV  (cytosol)
   Genes: MGST1 or GSTO2 or GSTP1 or MGST2 or GSTT2 or GSTZ1 or GSTT2B or GSTM1 or GSTM5 or GSTM3 or MGST3 or GSTO1 or HPGDS or GSTM4 or GSTA4 or GSTA3 or GSTA5 or GSTK1 or GSTM2 or GSTA1 or GSTA2

156. (reversible) (No1)
   2.0276e-07 prot_P10620 [extracellular] + pmet_HMR_6811_REV [cytosol] => 5-S-glutathionyl-dopamine [cytosol]
   Genes: MGST1

157. (arm)
   5-S-glutathionyl-dopamine => pmet_HMR_6811  (cytosol)
   Genes: MGST1 or GSTO2 or GSTP1 or MGST2 or GSTT2 or GSTZ1 or GSTT2B or GSTM1 or GSTM5 or GSTM3 or MGST3 or GSTO1 or HPGDS or GSTM4 or GSTA4 or GSTA3 or GSTA5 or GSTK1 or GSTM2 or GSTA1 or GSTA2

158. (No1)
   pmet_HMR_6811 [cytosol] + 2.8935e-08 prot_P10620 [extracellular] => dopamine-O-quinone [cytosol] + GSH [cytosol]
   Genes: MGST1

159. (reversible) (arm)
   dopamine-O-quinone + H2O2 => pmet_HMR_6813_REV  (cytosol)
   Genes: MPO or TPO or PRDX6 or EPX or LPO

160. (reversible) (No1)
   8.6806e-07 prot_P05164 [extracellular] + pmet_HMR_6813_REV [cytosol] => dopaminochrome [cytosol] + 2 H+ [cytosol] + H2O [cytosol]
   Genes: MPO

161. (arm)
   dopaminochrome + 2 H+ + H2O => pmet_HMR_6813  (cytosol)
   Genes: MPO or TPO or PRDX6 or EPX or LPO

162. (No1)
   pmet_HMR_6813 [cytosol] + 8.6806e-07 prot_P05164 [extracellular] => dopamine-O-quinone [cytosol] + H2O2 [cytosol]
   Genes: MPO

163. (No2)
   8.0283e-06 prot_P07202 [extracellular] + pmet_HMR_6813 [cytosol] => dopamine-O-quinone [cytosol] + H2O2 [cytosol]
   Genes: TPO

164. (No3)
   1.3275e-08 prot_P30041 [extracellular] + pmet_HMR_6813 [cytosol] => dopamine-O-quinone [cytosol] + H2O2 [cytosol]
   Genes: PRDX6

165. (No4)
   2.0425e-05 prot_P11678 [extracellular] + pmet_HMR_6813 [cytosol] => dopamine-O-quinone [cytosol] + H2O2 [cytosol]
   Genes: EPX

166. (No5)
   2.0425e-05 prot_P22079 [extracellular] + pmet_HMR_6813 [cytosol] => dopamine-O-quinone [cytosol] + H2O2 [cytosol]
   Genes: LPO

167. (No1)
   dopaminochrome [cytosol] + H+ [cytosol] + NADPH [cytosol] + 9.9206e-05 prot_Q08257 [extracellular] => leukoaminochrome [cytosol] + NADP+ [cytosol]
   Genes: CRYZ

168. (reversible) (No1)
   leukoaminochrome [cytosol] + NADP+ [cytosol] + 9.9206e-05 prot_Q08257 [extracellular] => dopaminochrome [cytosol] + H+ [cytosol] + NADPH [cytosol]
   Genes: CRYZ

169. (reversible) (arm)
   dopaminochrome + GSH => pmet_HMR_6815_REV  (cytosol)
   Genes: MGST1 or GSTO2 or GSTP1 or MGST2 or GSTT2 or GSTZ1 or GSTT2B or GSTM1 or GSTM5 or GSTM3 or MGST3 or GSTO1 or HPGDS or GSTM4 or GSTA4 or GSTA3 or GSTA5 or GSTK1 or GSTM2 or GSTA1 or GSTA2

170. (reversible) (No1)
   2.0276e-07 prot_P10620 [extracellular] + pmet_HMR_6815_REV [cytosol] => 5-S-glutathionyl-aminochrome reduced [cytosol]
   Genes: MGST1

171. (arm)
   5-S-glutathionyl-aminochrome reduced => pmet_HMR_6815  (cytosol)
   Genes: MGST1 or GSTO2 or GSTP1 or MGST2 or GSTT2 or GSTZ1 or GSTT2B or GSTM1 or GSTM5 or GSTM3 or MGST3 or GSTO1 or HPGDS or GSTM4 or GSTA4 or GSTA3 or GSTA5 or GSTK1 or GSTM2 or GSTA1 or GSTA2

172. (No1)
   2.8935e-08 prot_P10620 [extracellular] + pmet_HMR_6815 [cytosol] => dopaminochrome [cytosol] + GSH [cytosol]
   Genes: MGST1

173. (reversible) (arm)
   GSH + L-dopaquinone => pmet_HMR_6883_REV  (cytosol)
   Genes: MGST1 or GSTO2 or GSTP1 or MGST2 or GSTT2 or GSTZ1 or GSTT2B or GSTM1 or GSTM5 or GSTM3 or MGST3 or GSTO1 or HPGDS or GSTM4 or GSTA4 or GSTA3 or GSTA5 or GSTK1 or GSTM2 or GSTA1 or GSTA2

174. (reversible) (No1)
   2.0276e-07 prot_P10620 [extracellular] + pmet_HMR_6883_REV [cytosol] => 5-S-glutathionyl-L-dopa [cytosol]
   Genes: MGST1

175. (arm)
   5-S-glutathionyl-L-dopa => pmet_HMR_6883  (cytosol)
   Genes: MGST1 or GSTO2 or GSTP1 or MGST2 or GSTT2 or GSTZ1 or GSTT2B or GSTM1 or GSTM5 or GSTM3 or MGST3 or GSTO1 or HPGDS or GSTM4 or GSTA4 or GSTA3 or GSTA5 or GSTK1 or GSTM2 or GSTA1 or GSTA2

176. (No1)
   2.8935e-08 prot_P10620 [extracellular] + pmet_HMR_6883 [cytosol] => GSH [cytosol] + L-dopaquinone [cytosol]
   Genes: MGST1

177. (reversible)
   L-dopaquinone => 2-carboxy-2,3-dihydro-5,6-dihydroxyindole + H+  (cytosol)

178. HMR_6875
   2-carboxy-2,3-dihydro-5,6-dihydroxyindole + H+ => L-dopaquinone  (cytosol)

179. (No2)
   2.8935e-08 prot_Q9H4Y5 [extracellular] + pmet_HMR_6883 [cytosol] => GSH [cytosol] + L-dopaquinone [cytosol]
   Genes: GSTO2

180. (No3)
   2.8935e-08 prot_P09211 [extracellular] + pmet_HMR_6883 [cytosol] => GSH [cytosol] + L-dopaquinone [cytosol]
   Genes: GSTP1

181. (No4)
   2.8935e-08 prot_Q99735 [extracellular] + pmet_HMR_6883 [cytosol] => GSH [cytosol] + L-dopaquinone [cytosol]
   Genes: MGST2

182. (No5)
   2.8935e-08 prot_O43708 [extracellular] + pmet_HMR_6883 [cytosol] => GSH [cytosol] + L-dopaquinone [cytosol]
   Genes: GSTZ1

183. (No6)
   2.8935e-08 prot_P0CG30 [extracellular] + pmet_HMR_6883 [cytosol] => GSH [cytosol] + L-dopaquinone [cytosol]
   Genes: GSTT2B

184. (No7)
   2.8935e-08 prot_P09488 [extracellular] + pmet_HMR_6883 [cytosol] => GSH [cytosol] + L-dopaquinone [cytosol]
   Genes: GSTM1

185. (No8)
   2.8935e-08 prot_P46439 [extracellular] + pmet_HMR_6883 [cytosol] => GSH [cytosol] + L-dopaquinone [cytosol]
   Genes: GSTM5

186. (No9)
   2.8935e-08 prot_P21266 [extracellular] + pmet_HMR_6883 [cytosol] => GSH [cytosol] + L-dopaquinone [cytosol]
   Genes: GSTM3

187. (No10)
   2.8935e-08 prot_O14880 [extracellular] + pmet_HMR_6883 [cytosol] => GSH [cytosol] + L-dopaquinone [cytosol]
   Genes: MGST3

188. (No11)
   2.8935e-08 prot_P78417 [extracellular] + pmet_HMR_6883 [cytosol] => GSH [cytosol] + L-dopaquinone [cytosol]
   Genes: GSTO1

189. (No12)
   2.8935e-08 prot_O60760 [extracellular] + pmet_HMR_6883 [cytosol] => GSH [cytosol] + L-dopaquinone [cytosol]
   Genes: HPGDS

190. (No13)
   2.8935e-08 prot_Q03013 [extracellular] + pmet_HMR_6883 [cytosol] => GSH [cytosol] + L-dopaquinone [cytosol]
   Genes: GSTM4

191. (No14)
   2.8935e-08 prot_O15217 [extracellular] + pmet_HMR_6883 [cytosol] => GSH [cytosol] + L-dopaquinone [cytosol]
   Genes: GSTA4

192. (No15)
   2.8935e-08 prot_Q16772 [extracellular] + pmet_HMR_6883 [cytosol] => GSH [cytosol] + L-dopaquinone [cytosol]
   Genes: GSTA3

193. (No16)
   2.8935e-08 prot_Q7RTV2 [extracellular] + pmet_HMR_6883 [cytosol] => GSH [cytosol] + L-dopaquinone [cytosol]
   Genes: GSTA5

194. (No17)
   2.8935e-08 prot_Q9Y2Q3 [extracellular] + pmet_HMR_6883 [cytosol] => GSH [cytosol] + L-dopaquinone [cytosol]
   Genes: GSTK1

195. (No18)
   2.8935e-08 prot_P28161 [extracellular] + pmet_HMR_6883 [cytosol] => GSH [cytosol] + L-dopaquinone [cytosol]
   Genes: GSTM2

196. (No19)
   2.8935e-08 prot_P08263 [extracellular] + pmet_HMR_6883 [cytosol] => GSH [cytosol] + L-dopaquinone [cytosol]
   Genes: GSTA1

197. (No20)
   2.8935e-08 prot_P09210 [extracellular] + pmet_HMR_6883 [cytosol] => GSH [cytosol] + L-dopaquinone [cytosol]
   Genes: GSTA2

198. (reversible) (No2)
   2.0276e-07 prot_Q9H4Y5 [extracellular] + pmet_HMR_6883_REV [cytosol] => 5-S-glutathionyl-L-dopa [cytosol]
   Genes: GSTO2

199. (reversible) (No3)
   2.0276e-07 prot_P09211 [extracellular] + pmet_HMR_6883_REV [cytosol] => 5-S-glutathionyl-L-dopa [cytosol]
   Genes: GSTP1

200. (reversible) (No4)
   2.0276e-07 prot_Q99735 [extracellular] + pmet_HMR_6883_REV [cytosol] => 5-S-glutathionyl-L-dopa [cytosol]
   Genes: MGST2

201. (reversible) (No5)
   2.0276e-07 prot_O43708 [extracellular] + pmet_HMR_6883_REV [cytosol] => 5-S-glutathionyl-L-dopa [cytosol]
   Genes: GSTZ1

202. (reversible) (No6)
   2.0276e-07 prot_P0CG30 [extracellular] + pmet_HMR_6883_REV [cytosol] => 5-S-glutathionyl-L-dopa [cytosol]
   Genes: GSTT2B

203. (reversible) (No7)
   2.0276e-07 prot_P09488 [extracellular] + pmet_HMR_6883_REV [cytosol] => 5-S-glutathionyl-L-dopa [cytosol]
   Genes: GSTM1

204. (reversible) (No8)
   2.0276e-07 prot_P46439 [extracellular] + pmet_HMR_6883_REV [cytosol] => 5-S-glutathionyl-L-dopa [cytosol]
   Genes: GSTM5

205. (reversible) (No9)
   2.0276e-07 prot_P21266 [extracellular] + pmet_HMR_6883_REV [cytosol] => 5-S-glutathionyl-L-dopa [cytosol]
   Genes: GSTM3

206. (reversible) (No10)
   2.0276e-07 prot_O14880 [extracellular] + pmet_HMR_6883_REV [cytosol] => 5-S-glutathionyl-L-dopa [cytosol]
   Genes: MGST3

207. (reversible) (No11)
   2.0276e-07 prot_P78417 [extracellular] + pmet_HMR_6883_REV [cytosol] => 5-S-glutathionyl-L-dopa [cytosol]
   Genes: GSTO1

208. (reversible) (No12)
   2.0276e-07 prot_O60760 [extracellular] + pmet_HMR_6883_REV [cytosol] => 5-S-glutathionyl-L-dopa [cytosol]
   Genes: HPGDS

209. (reversible) (No13)
   2.0276e-07 prot_Q03013 [extracellular] + pmet_HMR_6883_REV [cytosol] => 5-S-glutathionyl-L-dopa [cytosol]
   Genes: GSTM4

210. (reversible) (No14)
   2.0276e-07 prot_O15217 [extracellular] + pmet_HMR_6883_REV [cytosol] => 5-S-glutathionyl-L-dopa [cytosol]
   Genes: GSTA4

211. (reversible) (No15)
   2.0276e-07 prot_Q16772 [extracellular] + pmet_HMR_6883_REV [cytosol] => 5-S-glutathionyl-L-dopa [cytosol]
   Genes: GSTA3

212. (reversible) (No16)
   2.0276e-07 prot_Q7RTV2 [extracellular] + pmet_HMR_6883_REV [cytosol] => 5-S-glutathionyl-L-dopa [cytosol]
   Genes: GSTA5

213. (reversible) (No17)
   2.0276e-07 prot_Q9Y2Q3 [extracellular] + pmet_HMR_6883_REV [cytosol] => 5-S-glutathionyl-L-dopa [cytosol]
   Genes: GSTK1

214. (reversible) (No18)
   2.0276e-07 prot_P28161 [extracellular] + pmet_HMR_6883_REV [cytosol] => 5-S-glutathionyl-L-dopa [cytosol]
   Genes: GSTM2

215. (reversible) (No19)
   2.0276e-07 prot_P08263 [extracellular] + pmet_HMR_6883_REV [cytosol] => 5-S-glutathionyl-L-dopa [cytosol]
   Genes: GSTA1

216. (reversible) (No20)
   2.0276e-07 prot_P09210 [extracellular] + pmet_HMR_6883_REV [cytosol] => 5-S-glutathionyl-L-dopa [cytosol]
   Genes: GSTA2

217. (No2)
   2.8935e-08 prot_Q9H4Y5 [extracellular] + pmet_HMR_6815 [cytosol] => dopaminochrome [cytosol] + GSH [cytosol]
   Genes: GSTO2

218. (No3)
   2.8935e-08 prot_P09211 [extracellular] + pmet_HMR_6815 [cytosol] => dopaminochrome [cytosol] + GSH [cytosol]
   Genes: GSTP1

219. (No4)
   2.8935e-08 prot_Q99735 [extracellular] + pmet_HMR_6815 [cytosol] => dopaminochrome [cytosol] + GSH [cytosol]
   Genes: MGST2

Subsystem: Phenylalanine, tyrosine and tryptophan biosynthesis